Path2Models BMID000000142583: Naphthalene degradation
Organism: Ruminococcus sp. SR1/5
2 reactions and 1 gene.
The model assigns no subsystems; reactions are grouped by the KEGG pathway of their KEGG reaction, so a group may be only a fragment of its pathway. Arrows are two-way because the pipeline did not curate directions.

1. 1-hydroxymethylnaphthalene:NAD+ oxidoreductase (MNXR16994_i), EC 1.1.1.1
   H(+) + NADH(2-) + 1-naphthaldehyde <-> (1-naphthyl)methanol + NAD(+)  (intracellular)
   Genes: CK1_24440

2. (2-naphthyl)methanol:NAD+ oxidoreductase (MNXR12173_i), EC 1.1.1.1, 1.1.1.90
   H(+) + NADH(2-) + 2-naphthaldehyde <-> (2-naphthyl)methanol + NAD(+)  (intracellular)
   Genes: CK1_24440